Pathway: Citrate cycle (TCA cycle) - Mesorhizobium sp. ANAO-SY3R2
KEGG pathway mess00020
Organism: Mesorhizobium sp. ANAO-SY3R2 (Prokaryotes > Bacteria > Alphaproteobacteria > Mesorhizobium)
Genes are placed on KEGG's reference pathway by orthology. The organism may not use every step.
Class: Metabolism > Carbohydrate metabolism

Citrate cycle (TCA cycle, Krebs cycle) (module M00009, complete in this genome)
1. Acetyl-CoA + Oxaloacetate <=> Citrate. Citrate + CoA <=> Acetyl-CoA + H2O + Oxaloacetate (R00351, EC 2.3.3.1). Catalysed by citrate synthase: gltA (ABSY17_12580).
2. Citrate <=> Isocitrate. Citrate <=> cis-Aconitate + H2O (R01325, EC 4.2.1.3). Catalysed by aconitate hydratase A / 2-methylisocitrate dehydratase: acnA (ABSY17_24855). Then: Isocitrate <=> cis-Aconitate + H2O (R01900, EC 4.2.1.3). Catalysed by aconitate hydratase A / 2-methylisocitrate dehydratase: acnA. Alternatively: Citrate <=> Isocitrate (R01324, EC 4.2.1.3). Catalysed by aconitate hydratase A / 2-methylisocitrate dehydratase: acnA.
3. Isocitrate => 2-Oxoglutarate. Isocitrate + NADP+ <=> Oxalosuccinate + NADPH + H+ (R01899, EC 1.1.1.42). Catalysed by isocitrate dehydrogenase: ABSY17_15920. Then: Oxalosuccinate <=> 2-Oxoglutarate + CO2 (R00268, EC 1.1.1.42). Catalysed by isocitrate dehydrogenase: ABSY17_15920. Alternatively: Isocitrate + NADP+ <=> 2-Oxoglutarate + CO2 + NADPH + H+ (R00267, EC 1.1.1.42). Catalysed by isocitrate dehydrogenase: ABSY17_15920.
4. 2-Oxoglutarate + Enzyme N6-(lipoyl)lysine => [Dihydrolipoyllysine-residue succinyltransferase] S-succinyldihydrolipoyllysine. 2-Oxoglutarate + Thiamin diphosphate <=> 3-Carboxy-1-hydroxypropyl-ThPP + CO2 (R00621, EC 1.2.4.2). Catalysed by 2-oxoglutarate dehydrogenase E1 component: ABSY17_24875. Then: 3-Carboxy-1-hydroxypropyl-ThPP + Enzyme N6-(lipoyl)lysine <=> [Dihydrolipoyllysine-residue succinyltransferase] S-succinyldihydrolipoyllysine + Thiamin diphosphate (R03316, EC 1.2.4.2). Catalysed by 2-oxoglutarate dehydrogenase E1 component: ABSY17_24875. Alternatively: 2-Oxoglutarate + Enzyme N6-(lipoyl)lysine <=> [Dihydrolipoyllysine-residue succinyltransferase] S-succinyldihydrolipoyllysine + CO2 (R01700, EC 1.2.4.2). Catalysed by 2-oxoglutarate dehydrogenase E1 component: ABSY17_24875.
5. [Dihydrolipoyllysine-residue succinyltransferase] S-succinyldihydrolipoyllysine <=> Succinyl-CoA + Enzyme N6-(dihydrolipoyl)lysine. Succinyl-CoA + Enzyme N6-(dihydrolipoyl)lysine <=> CoA + [Dihydrolipoyllysine-residue succinyltransferase] S-succinyldihydrolipoyllysine (R02570, EC 2.3.1.61). Catalysed by 2-oxoglutarate dehydrogenase E2 component (dihydrolipoamide succinyltransferase): odhB (ABSY17_24880).
6. Enzyme N6-(dihydrolipoyl)lysine <=> Enzyme N6-(lipoyl)lysine. Enzyme N6-(dihydrolipoyl)lysine + NAD+ <=> Enzyme N6-(lipoyl)lysine + NADH + H+ (R07618, EC 1.8.1.4). Catalysed by dihydrolipoyl dehydrogenase: lpdA (ABSY17_02120), lpdA (ABSY17_06130), lpdA (ABSY17_12690), lpdA (ABSY17_24895).
- Alternative to steps 4-5: 2-Oxoglutarate <=> Succinyl-CoA. 2 Reduced ferredoxin + Succinyl-CoA + CO2 + 2 H+ <=> 2 Oxidized ferredoxin + 2-Oxoglutarate + CoA (R01197, EC 1.2.7.11, 1.2.7.3). Catalysed by 2-oxoglutarate/2-oxoacid ferredoxin oxidoreductase subunit alpha: ABSY17_16205; 2-oxoglutarate/2-oxoacid ferredoxin oxidoreductase subunit beta: ABSY17_16210; 2-oxoglutarate ferredoxin oxidoreductase subunit delta: ABSY17_16200; 2-oxoglutarate ferredoxin oxidoreductase subunit gamma: ABSY17_16195.
7. Succinyl-CoA <=> Succinate. ATP + Succinate + CoA <=> ADP + Orthophosphate + Succinyl-CoA (R00405, EC 6.2.1.5). Catalysed by succinyl-CoA synthetase alpha subunit: sucD (ABSY17_24870); succinyl-CoA synthetase beta subunit: sucC (ABSY17_24865). Alternatively: Succinyl-CoA + Acetate <=> Acetyl-CoA + Succinate (R10343, EC 2.8.3.18). Catalysed by succinyl-CoA:acetate CoA-transferase: ABSY17_19525.
8. Succinate <=> Fumarate. Quinone + Succinate <=> Hydroquinone + Fumarate (R02164, EC 1.3.5.1). Catalysed by succinate dehydrogenase flavoprotein subunit: sdhA (ABSY17_24980); succinate dehydrogenase iron-sulfur subunit: ABSY17_24985; succinate dehydrogenase cytochrome b subunit: sdhC (ABSY17_24970); succinate dehydrogenase membrane anchor subunit: sdhD (ABSY17_24975).
9. Fumarate <=> (S)-Malate. (S)-Malate <=> Fumarate + H2O (R01082, EC 4.2.1.2). Catalysed by fumarate hydratase, class II: fumC (ABSY17_17260).
10. (S)-Malate <=> Oxaloacetate. (S)-Malate + NAD+ <=> Oxaloacetate + NADH + H+ (R00342, EC 1.1.1.37). Catalysed by malate dehydrogenase: mdh (ABSY17_24860).

Pyruvate oxidation, pyruvate => acetyl-CoA (module M00307, complete in this genome)
1. Pyruvate + Thiamin diphosphate => 2-(alpha-Hydroxyethyl)thiamine diphosphate. Pyruvate + Thiamin diphosphate <=> 2-(alpha-Hydroxyethyl)thiamine diphosphate + CO2 (R00014, EC 1.2.4.1). Catalysed by pyruvate dehydrogenase E1 component subunit alpha: pdhA (ABSY17_12670); pyruvate dehydrogenase E1 component subunit beta: ABSY17_12675.
2. 2-(alpha-Hydroxyethyl)thiamine diphosphate + Enzyme N6-(lipoyl)lysine <=> [Dihydrolipoyllysine-residue acetyltransferase] S-acetyldihydrolipoyllysine + Thiamin diphosphate (R03270, EC 1.2.4.1). Catalysed by pyruvate dehydrogenase E1 component subunit alpha: pdhA; pyruvate dehydrogenase E1 component subunit beta: ABSY17_12675.
3. [Dihydrolipoyllysine-residue acetyltransferase] S-acetyldihydrolipoyllysine <=> Acetyl-CoA + Enzyme N6-(dihydrolipoyl)lysine. Acetyl-CoA + Enzyme N6-(dihydrolipoyl)lysine <=> CoA + [Dihydrolipoyllysine-residue acetyltransferase] S-acetyldihydrolipoyllysine (R02569, EC 2.3.1.12). Catalysed by pyruvate dehydrogenase E2 component (dihydrolipoyllysine-residue acetyltransferase): ABSY17_03920, ABSY17_12680.
- Alternative to steps 1-3: Pyruvate => Acetyl-CoA. Pyruvate + CoA + NAD+ <=> Acetyl-CoA + CO2 + NADH + H+ (R00209, EC 1.2.1.104). Catalysed by pyruvate dehydrogenase E1 component subunit alpha: pdhA; pyruvate dehydrogenase E1 component subunit beta: ABSY17_12675; dihydrolipoyl dehydrogenase: lpdA; pyruvate dehydrogenase E2 component (dihydrolipoyllysine-residue acetyltransferase): ABSY17_03920, ABSY17_12680. Alternatively: 2 Reduced ferredoxin + Acetyl-CoA + CO2 + 2 H+ <=> 2 Oxidized ferredoxin + Pyruvate + CoA (R01196, EC 1.2.7.11). Catalysed by 2-oxoglutarate/2-oxoacid ferredoxin oxidoreductase subunit alpha: ABSY17_16205; 2-oxoglutarate/2-oxoacid ferredoxin oxidoreductase subunit beta: ABSY17_16210.
4. Enzyme N6-(dihydrolipoyl)lysine <=> Enzyme N6-(lipoyl)lysine. Reaction R07618 (lpdA), as in step 6 of module M00009.

Further reactions
- Oxaloacetate => Phosphoenolpyruvate. ATP + Oxaloacetate <=> ADP + Phosphoenolpyruvate + CO2 (R00341, EC 4.1.1.49). Catalysed by phosphoenolpyruvate carboxykinase (ATP): ABSY17_23830.
- Pyruvate => Oxaloacetate. ATP + Pyruvate + HCO3- <=> ADP + Orthophosphate + Oxaloacetate (R00344, EC 6.4.1.1). Catalysed by pyruvate carboxylase: pyc (ABSY17_04755).

Modules complete in this genome
- Citrate cycle, first carbon oxidation, oxaloacetate => 2-oxoglutarate (M00010)
- Citrate cycle, second carbon oxidation, 2-oxoglutarate => oxaloacetate (M00011)
- Gluconeogenesis, oxaloacetate => fructose-6P (M00003)
- Citrate cycle (TCA cycle, Krebs cycle) (M00009)
- Pyruvate oxidation, pyruvate => acetyl-CoA (M00307)
